# Histidine metabolism - Moraxella sp. K02
KEGG pathway mork00340
Organism: Moraxella sp. K02 (Prokaryotes > Bacteria > other Gammaproteobacteria > Moraxella)
Projected from a reference pathway through KEGG orthologs, so not all of it need apply to this organism.
Only part of this genome's gene assignments is listed here.
Class: Metabolism > Amino acid metabolism

Histidine biosynthesis, PRPP => histidine (module M00026, complete in this genome)
1) 5-Phospho-alpha-D-ribose 1-diphosphate <=> 1-(5-Phospho-D-ribosyl)-ATP. 1-(5-Phospho-D-ribosyl)-ATP + Diphosphate <=> ATP + 5-Phospho-alpha-D-ribose 1-diphosphate (R01071, EC 2.4.2.17). Catalysed by ATP phosphoribosyltransferase: hisG (MOXK02_16320).
2) 1-(5-Phospho-D-ribosyl)-ATP => Phosphoribosyl-AMP. 1-(5-Phospho-D-ribosyl)-ATP + H2O <=> Phosphoribosyl-AMP + Diphosphate (R04035, EC 3.6.1.31). Catalysed by phosphoribosyl-AMP cyclohydrolase / phosphoribosyl-ATP pyrophosphohydrolase: hisIE (MOXK02_02420).
3) Phosphoribosyl-AMP => 5-(5-Phospho-D-ribosylaminoformimino)-1-(5-phosphoribosyl)-imidazole-4-carboxamide. Phosphoribosyl-AMP + H2O <=> 5-(5-Phospho-D-ribosylaminoformimino)-1-(5-phosphoribosyl)-imidazole-4-carboxamide (R04037, EC 3.5.4.19). Catalysed by phosphoribosyl-AMP cyclohydrolase / phosphoribosyl-ATP pyrophosphohydrolase: hisIE.
4) 5-(5-Phospho-D-ribosylaminoformimino)-1-(5-phosphoribosyl)-imidazole-4-carboxamide <=> N-(5'-Phospho-D-1'-ribulosylformimino)-5-amino-1-(5''-phospho-D-ribosyl)-4-imidazolecarboxamide (R04640, EC 5.3.1.16). Catalysed by phosphoribosylformimino-5-aminoimidazole carboxamide ribotide isomerase: hisA (MOXK02_20840).
5) N-(5'-Phospho-D-1'-ribulosylformimino)-5-amino-1-(5''-phospho-D-ribosyl)-4-imidazolecarboxamide => D-erythro-1-(Imidazol-4-yl)glycerol 3-phosphate. N-(5'-Phospho-D-1'-ribulosylformimino)-5-amino-1-(5''-phospho-D-ribosyl)-4-imidazolecarboxamide + L-Glutamine <=> D-erythro-1-(Imidazol-4-yl)glycerol 3-phosphate + 1-(5'-Phosphoribosyl)-5-amino-4-imidazolecarboxamide + L-Glutamate (R04558, EC 4.3.2.10). Catalysed by imidazole glycerol-phosphate synthase subunit HisF: hisF (MOXK02_20630); imidazole glycerol-phosphate synthase subunit HisH: hisH (MOXK02_00670).
6) D-erythro-1-(Imidazol-4-yl)glycerol 3-phosphate => 3-(Imidazol-4-yl)-2-oxopropyl phosphate. D-erythro-1-(Imidazol-4-yl)glycerol 3-phosphate <=> 3-(Imidazol-4-yl)-2-oxopropyl phosphate + H2O (R03457, EC 4.2.1.19). Catalysed by imidazoleglycerol-phosphate dehydratase: hisB (MOXK02_00150).
7) 3-(Imidazol-4-yl)-2-oxopropyl phosphate <=> L-Histidinol phosphate. L-Histidinol phosphate + 2-Oxoglutarate <=> 3-(Imidazol-4-yl)-2-oxopropyl phosphate + L-Glutamate (R03243, EC 2.6.1.9). Catalysed by histidinol-phosphate aminotransferase: hisC_1 (MOXK02_10430), hisC_2 (MOXK02_15130).
8) L-Histidinol phosphate => L-Histidinol. Reaction R03013.
9) L-Histidinol => L-Histidinal. L-Histidinol + NAD+ <=> L-Histidinal + NADH + H+ (R03012, EC 1.1.1.23). Catalysed by histidinol dehydrogenase: hisD (MOXK02_16290).
10) L-Histidinal => L-Histidine. L-Histidinal + H2O + NAD+ <=> L-Histidine + NADH + H+ (R01163, EC 1.1.1.23). Catalysed by histidinol dehydrogenase: hisD.

Further reactions
L-Glutamate + L-Cysteine => gamma-L-Glutamyl-L-cysteine. ATP + L-Glutamate + L-Cysteine <=> ADP + Orthophosphate + gamma-L-Glutamyl-L-cysteine (R00894, EC 6.3.2.2). Catalysed by glutamate---cysteine ligase: gshA (MOXK02_00090).

Modules complete in this genome
Histidine biosynthesis, PRPP => histidine (M00026)
